AGORA 1.03 Bacillus vallismortis DV1-F-3: Transport, extracellular (part 2 of 2)
Organism: Bacillus vallismortis DV1-F-3
208 reactions and 172 genes.

reaction | equation | compartment | EC | gene rule | PMID
GLYGLUabc: Glycyl-L-glutamate transport via ABC system | ATP [cytosol] + Glycyl-L-glutamate [extracellular space] + H2O [cytosol] -> ADP [cytosol] + Glycyl-L-glutamate [cytosol] + H+ [cytosol] + phosphate [cytosol] | several | - | (g.23549.CDS.2374 or g.23549.CDS.3591 or g.23549.CDS.2549) or (g.23549.CDS.2631 or g.23549.CDS.2657) or (g.23549.CDS.2490 or g.23549.CDS.2516) or g.23549.CDS.3600 or (g.23549.CDS.2163 or g.23549.CDS.2740 or g.23549.CDS.1630) | -
GLYLEUPEPT1tc: Transport of Glycylleucine by the Apical Pept1 Amino Acid Transporters | Glycylleucine [extracellular space] + H+ [extracellular space] -> Glycylleucine [cytosol] + H+ [cytosol] | several | - | (g.23549.CDS.2374 or g.23549.CDS.2549 or g.23549.CDS.3591) or (g.23549.CDS.2657 or g.23549.CDS.2631) or (g.23549.CDS.2516 or g.23549.CDS.2490) or g.23549.CDS.3600 or (g.23549.CDS.2163 or g.23549.CDS.2740 or g.23549.CDS.1630) | -
GLYMETabc: Glycyl-L-methionine transport via ABC system | ATP [cytosol] + Glycyl-L-methionine [extracellular space] + H2O [cytosol] -> ADP [cytosol] + Glycyl-L-methionine [cytosol] + H+ [cytosol] + phosphate [cytosol] | several | - | (g.23549.CDS.2374 or g.23549.CDS.2549 or g.23549.CDS.3591) or (g.23549.CDS.2631 or g.23549.CDS.2657) or (g.23549.CDS.2516 or g.23549.CDS.2490) or g.23549.CDS.3600 or (g.23549.CDS.2740 or g.23549.CDS.1630 or g.23549.CDS.2163) | -
GLYPHEabc: Glycyl-L-phenylalanine transport via ABC system | ATP [cytosol] + Glycylphenylalanine [extracellular space] + H2O [cytosol] -> ADP [cytosol] + Glycylphenylalanine [cytosol] + H+ [cytosol] + phosphate [cytosol] | several | - | (g.23549.CDS.2374 or g.23549.CDS.3591 or g.23549.CDS.2549) or (g.23549.CDS.2657 or g.23549.CDS.2631) or (g.23549.CDS.2490 or g.23549.CDS.2516) or g.23549.CDS.3600 or (g.23549.CDS.2163 or g.23549.CDS.1630 or g.23549.CDS.2740) | -
GLYPROabc: Glycyl-L-proline transport via ABC system | ATP [cytosol] + Glycylproline [extracellular space] + H2O [cytosol] -> ADP [cytosol] + Glycylproline [cytosol] + H+ [cytosol] + phosphate [cytosol] | several | - | (g.23549.CDS.3591 or g.23549.CDS.2549 or g.23549.CDS.2374) or (g.23549.CDS.2631 or g.23549.CDS.2657) or (g.23549.CDS.2490 or g.23549.CDS.2516) or g.23549.CDS.3600 or (g.23549.CDS.2163 or g.23549.CDS.1630 or g.23549.CDS.2740) | -
GLYTYRabc: Glycyl-L-tyrosine transport via ABC system | ATP [cytosol] + Glycyl-L-tyrosine [extracellular space] + H2O [cytosol] -> ADP [cytosol] + Glycyl-L-tyrosine [cytosol] + H+ [cytosol] + phosphate [cytosol] | several | - | (g.23549.CDS.2549 or g.23549.CDS.3591 or g.23549.CDS.2374) or (g.23549.CDS.2657 or g.23549.CDS.2631) or (g.23549.CDS.2516 or g.23549.CDS.2490) or g.23549.CDS.3600 or (g.23549.CDS.2163 or g.23549.CDS.1630 or g.23549.CDS.2740) | -
GLYt2r: Glycine Reversible Transport via Proton Symport | Glycine [extracellular space] + H+ [extracellular space] <-> Glycine [cytosol] + H+ [cytosol] | several | - | g.23549.CDS.229 or g.23549.CDS.3130 or g.23549.CDS.1075 | -
GLYt4r: glycine reversible transport via sodium symport | Glycine [extracellular space] + Sodium [extracellular space] <-> Glycine [cytosol] + Sodium [cytosol] | several | - | g.23549.CDS.3564 | -
GUAt: Transport of Guanine | Guanine [extracellular space] <-> Guanine [cytosol] | several | - | - | -
GUAt2: guanine transport in via proton symport | Guanine [extracellular space] + H+ [extracellular space] -> Guanine [cytosol] + H+ [cytosol] | several | - | - | -
H2Ot: H2O Transport via Diffusion | H2O [extracellular space] <-> H2O [cytosol] | several | - | unknown gene | -
H2St: h2s transport (diffusion) | Hydrogen sulfide [extracellular space] <-> Hydrogen sulfide [cytosol] | several | - | - | -
HEMEti: Heme transport via ABC system | ATP [cytosol] + H2O [cytosol] + Protoheme [extracellular space] -> ADP [cytosol] + H+ [cytosol] + Protoheme [cytosol] + phosphate [cytosol] | several | 3.6.3.41 | g.23549.CDS.3196 and (g.23549.CDS.1285 or g.23549.CDS.3652) and g.23549.CDS.3205 | -
HG2abc: Mercury (Hg+2) ABC transporter | ATP [cytosol] + H2O [cytosol] + Hg2+ [cytosol] -> ADP [cytosol] + H+ [cytosol] + Hg2+ [extracellular space] + phosphate [cytosol] | several | - | g.23549.CDS.1605 or g.23549.CDS.2613 or g.23549.CDS.2693 | -
HISt2r: L-histidine reversible transport via proton symport | H+ [extracellular space] + L-histidine [extracellular space] <-> H+ [cytosol] + L-histidine [cytosol] | several | - | - | -
HYXNti: Hypoxanthine transport irreversible | Hypoxanthine [extracellular space] -> Hypoxanthine [cytosol] | several | - | g.23549.CDS.2034 | -
ILEt2r: L-isoleucine reversible transport via proton symport | H+ [extracellular space] + L-isoleucine [extracellular space] <-> H+ [cytosol] + L-isoleucine [cytosol] | several | - | g.23549.CDS.2687 | -
IND3ACt2r: Indole-3-acetate transport in via proton symport reversible | H+ [extracellular space] + indole-3-acetate [extracellular space] <-> H+ [cytosol] + indole-3-acetate [cytosol] | several | - | - | -
INSTt2r: Transport of Inositol via Proton Symport | H+ [extracellular space] + myo-inositol [extracellular space] <-> H+ [cytosol] + myo-inositol [cytosol] | several | - | g.23549.CDS.1207 or g.23549.CDS.1864 or g.23549.CDS.3014 | -
INSt2: Inosine Transport in via Proton Symport, Reversible | H+ [extracellular space] + Inosine [extracellular space] <-> H+ [cytosol] + Inosine [cytosol] | several | - | g.23549.CDS.1906 or g.23549.CDS.2696 | -
LCTSabc: lactose transport via ABC system (import) | ATP [cytosol] + H2O [cytosol] + Lactose [extracellular space] -> ADP [cytosol] + H+ [cytosol] + Lactose [cytosol] + phosphate [cytosol] | several | - | g.23549.CDS.1140 and g.23549.CDS.1124 and g.23549.CDS.1272 | -
LEUt2r: L-leucine reversible transport via proton symport | H+ [extracellular space] + L-leucine [extracellular space] <-> H+ [cytosol] + L-leucine [cytosol] | several | - | g.23549.CDS.2687 | -
LYSt3r: L-lysine transport out via proton antiport reversible | H+ [extracellular space] + L-lysinium(1+) [cytosol] <-> H+ [cytosol] + L-lysinium(1+) [extracellular space] | several | - | g.23549.CDS.1350 | -
MALTHXabc: maltohexaose transport via ABC system | ATP [cytosol] + H2O [cytosol] + Maltohexaose [extracellular space] -> ADP [cytosol] + H+ [cytosol] + Maltohexaose [cytosol] + phosphate [cytosol] | several | - | g.23549.CDS.4079 | -
MALTTRabc: Maltotriose transport via ABC system | ATP [cytosol] + H2O [cytosol] + maltotriose [extracellular space] -> ADP [cytosol] + H+ [cytosol] + maltotriose [cytosol] + phosphate [cytosol] | several | 3.6.3 | g.23549.CDS.4079 and unknown genes | -
MALTabc: maltose transport via ABC system | ATP [cytosol] + H2O [cytosol] + Maltose [extracellular space] -> ADP [cytosol] + H+ [cytosol] + Maltose [cytosol] + phosphate [cytosol] | several | 3.6.3.19 | g.23549.CDS.4079 or (g.23549.CDS.2174 and g.23549.CDS.2515 and g.23549.CDS.2303) or g.23549.CDS.2766 or (g.23549.CDS.1272 and g.23549.CDS.1140 and g.23549.CDS.1124) | -
MALTpts: maltose transport via PEP:Pyr PTS | Maltose [extracellular space] + Phosphoenolpyruvate [cytosol] -> Maltose 6-phosphate [cytosol] + pyruvate [cytosol] | several | - | g.23549.CDS.1578 and g.23549.CDS.3871 and g.23549.CDS.1202 and g.23549.CDS.3871 | -
MANabc: mannose transport via ABC transporter | ATP [cytosol] + H2O [cytosol] + D-Mannose [extracellular space] -> ADP [cytosol] + H+ [cytosol] + D-Mannose [cytosol] + phosphate [cytosol] | several | - | - | -
MANt2r: D-mannose transport in via proton symport reversible | H+ [extracellular space] + D-Mannose [extracellular space] <-> H+ [cytosol] + D-Mannose [cytosol] | several | - | g.23549.CDS.57 | -
MANpts: D-mannose transport via PEP:Pyr PTS | D-Mannose [extracellular space] + Phosphoenolpyruvate [cytosol] -> D-Mannose 6-phosphate [cytosol] + pyruvate [cytosol] | several | - | g.23549.CDS.300 or (g.23549.CDS.1578 and (g.23549.CDS.829 or g.23549.CDS.2697) and g.23549.CDS.1202 and (g.23549.CDS.2697 or g.23549.CDS.422) and (g.23549.CDS.276 or g.23549.CDS.2697)) | -
METALAabc: L-methionyl-L-alanine transport via ABC system | ATP [cytosol] + H2O [cytosol] + L-methionyl-L-alanine [extracellular space] -> ADP [cytosol] + H+ [cytosol] + L-methionyl-L-alanine [cytosol] + phosphate [cytosol] | several | - | (g.23549.CDS.2549 or g.23549.CDS.3591 or g.23549.CDS.2374) or (g.23549.CDS.2631 or g.23549.CDS.2657) or (g.23549.CDS.2516 or g.23549.CDS.2490) or g.23549.CDS.3600 or (g.23549.CDS.1630 or g.23549.CDS.2740 or g.23549.CDS.2163) | -
METDabc: D-methionine transport via ABC system | ATP [cytosol] + H2O [cytosol] + D-Methionine [extracellular space] -> ADP [cytosol] + H+ [cytosol] + D-Methionine [cytosol] + phosphate [cytosol] | several | - | g.23549.CDS.2082 and (g.23549.CDS.256 or g.23549.CDS.2235) and unknown gene | -
METSOX1abc: L-methionine S-oxide transport via ABC system | ATP [cytosol] + H2O [cytosol] + L-Methionine Sulfoxide [extracellular space] -> ADP [cytosol] + H+ [cytosol] + L-Methionine Sulfoxide [cytosol] + phosphate [cytosol] | several | - | unknown gene and (g.23549.CDS.256 or g.23549.CDS.2235) and g.23549.CDS.2082 | -
METSOXR1r: L-methionine-S-oxide reductase, reversible | L-Methionine Sulfoxide + Reduced thioredoxin <-> H2O + L-methionine + Oxidized thioredoxin | cytosol | - | g.23549.CDS.4201 | -
METt2r: L-methionine reversible transport via proton symport | H+ [extracellular space] + L-methionine [extracellular space] <-> H+ [cytosol] + L-methionine [cytosol] | several | - | - | -
METSOX2abc: L-methionine R-oxide transport via ABC system | ATP [cytosol] + H2O [cytosol] + L-methionine-R-sulfoxide [extracellular space] -> ADP [cytosol] + H+ [cytosol] + L-methionine-R-sulfoxide [cytosol] + phosphate [cytosol] | several | - | unknown gene and g.23549.CDS.2082 and (g.23549.CDS.2235 or g.23549.CDS.256) | -
METabc: L-methionine transport via ABC system | ATP [cytosol] + H2O [cytosol] + L-methionine [extracellular space] -> ADP [cytosol] + H+ [cytosol] + L-methionine [cytosol] + phosphate [cytosol] | several | - | unknown gene and g.23549.CDS.2082 and (g.23549.CDS.256 or g.23549.CDS.2235) | -
MK8t: Menaquinone Secretion/ Uptake (Menaquinone 8) | Menaquinone 8 [cytosol] <-> Menaquinone 8 [extracellular space] | several | - | - | -
MNLpts: mannitol transport via PEP:Pyr PTS | D-Mannitol [extracellular space] + Phosphoenolpyruvate [cytosol] -> D-Mannitol 1-phosphate [cytosol] + pyruvate [cytosol] | several | - | g.23549.CDS.3296 and g.23549.CDS.1202 and g.23549.CDS.3296 and g.23549.CDS.1578 and g.23549.CDS.2973 | -
MNabc: manganese transport via ABC system | ATP [cytosol] + H2O [cytosol] + Mn2+ [extracellular space] -> ADP [cytosol] + H+ [cytosol] + Mn2+ [cytosol] + phosphate [cytosol] | several | 3.6.3.35 | g.23549.CDS.2311 and g.23549.CDS.1905 and g.23549.CDS.2364 and g.23549.CDS.2600 | -
MNt2: manganese transport in via proton symport | H+ [extracellular space] + Mn2+ [extracellular space] -> H+ [cytosol] + Mn2+ [cytosol] | several | - | g.23549.CDS.4120 | -
MOBDabc: molybdate transport via ABC system | ATP [cytosol] + H2O [cytosol] + Molybdate [extracellular space] -> ADP [cytosol] + H+ [cytosol] + Molybdate [cytosol] + phosphate [cytosol] | several | 3.6.3.29 | g.23549.CDS.2165 | -
NACt2r: Nicotinic acid transport by proton symport reversible | H+ [cytosol] + Nicotinate [cytosol] <-> H+ [extracellular space] + Nicotinate [extracellular space] | several | - | - | -
NAabcO: sodium transport out via ABC system | ATP [cytosol] + H2O [cytosol] + Sodium [cytosol] -> ADP [cytosol] + H+ [cytosol] + Sodium [extracellular space] + phosphate [cytosol] | several | 3.6.3.15, 3.6.3.7 | g.23549.CDS.3934 | -
NAt3: sodium transport out via proton antiport | H+ [extracellular space] + Sodium [cytosol] -> H+ [cytosol] + Sodium [extracellular space] | several | - | (unknown gene and g.23549.CDS.2010 and unknown genes and g.23549.CDS.2886 and unknown gene) or (g.23549.CDS.1062 or g.23549.CDS.1900 or g.23549.CDS.2106 or g.23549.CDS.1908) or ((g.23549.CDS.1062 or g.23549.CDS.2106 or g.23549.CDS.1900 or g.23549.CDS.1908) and g.23549.CDS.1503) | -
NH4tb: Transport of Ammonium ion | Ammonium [extracellular space] <-> Ammonium [cytosol] | several | - | g.23549.CDS.1507 | -
NO2t2r: nitrite transport in via proton symport, reversible | H+ [extracellular space] + Nitrite [extracellular space] <-> H+ [cytosol] + Nitrite [cytosol] | several | - | 1051502.3.peg.1507 | -
NO3t2: nitrate transport in via proton symport | H+ [extracellular space] + Nitrate [extracellular space] -> H+ [cytosol] + Nitrate [cytosol] | several | - | g.23549.CDS.1093 or g.23549.CDS.3986 | -
O2t: O2 Transport (Diffusion) | O2 [extracellular space] <-> O2 [cytosol] | several | - | unknown gene | -
OCDCEAtr: Fatty Acid Transport via Diffusion | octadecenoate (n-C18:1) [extracellular space] <-> octadecenoate (n-C18:1) [cytosol] | several | - | - | -
PBt: Lead (Pb+2) ABC transporter | ATP [cytosol] + H2O [cytosol] + Lead [cytosol] -> ADP [cytosol] + H+ [cytosol] + Lead [extracellular space] + phosphate [cytosol] | several | - | g.23549.CDS.2693 or g.23549.CDS.2613 or g.23549.CDS.1605 | -
PHEt2r: L-phenylalanine reversible transport via proton symport | H+ [extracellular space] + L-phenylalanine [extracellular space] <-> H+ [cytosol] + L-phenylalanine [cytosol] | several | - | - | -
PIMEtr: pimelate transport via diffusion, reversible | Pimelate [extracellular space] <-> Pimelate [cytosol] | several | - | 1051502.3.peg.2096 | -
PIabc: phosphate transport via ABC system | ATP [cytosol] + H2O [cytosol] + phosphate [extracellular space] -> ADP [cytosol] + H+ [cytosol] + 2 phosphate [cytosol] | several | 3.6.3.27 | g.23549.CDS.90 and g.23549.CDS.583 and g.23549.CDS.482 and (g.23549.CDS.857 or g.23549.CDS.728) | -
PIt6b: Transport of Orthophosphate | H+ [extracellular space] + phosphate [extracellular space] <-> H+ [cytosol] + phosphate [cytosol] | several | - | g.23549.CDS.2945 | -
PIt7ir | 3 Sodium [extracellular space] + phosphate [extracellular space] -> 3 Sodium [cytosol] + phosphate [cytosol] | several | - | g.23549.CDS.3875 or g.23549.CDS.4019 | -
PNTOt4: Pantothenate sodium symporter | Sodium [extracellular space] + (R)-Pantothenate [extracellular space] -> Sodium [cytosol] + (R)-Pantothenate [cytosol] | several | - | g.23549.CDS.1830 | -
PPIt2e: Diphosphate export via proton symport | H+ [cytosol] + Diphosphate [cytosol] -> H+ [extracellular space] + Diphosphate [extracellular space] | several | - | g.23549.CDS.2945 | -
PROt2r: L-Proline Reversible Transport via Proton Symport | H+ [extracellular space] + L-proline [extracellular space] <-> H+ [cytosol] + L-proline [cytosol] | several | - | - | -
PROt4: Na+/Proline-L Symporter | Sodium [extracellular space] + L-proline [extracellular space] -> Sodium [cytosol] + L-proline [cytosol] | several | - | g.23549.CDS.3989 | -
PYDAMabc: Pyridoxamine transport via ECF transporter | ATP [cytosol] + H2O [cytosol] + Pyridoxamine [extracellular space] -> ADP [cytosol] + H+ [cytosol] + phosphate [cytosol] + Pyridoxamine [cytosol] | several | - | - | -
PYDXNabc: Pyridoxine transport via ECF transporter | ATP [cytosol] + H2O [cytosol] + Pyridoxine [extracellular space] -> ADP [cytosol] + H+ [cytosol] + phosphate [cytosol] + Pyridoxine [cytosol] | several | - | - | -
PYDXabc: Pyridoxal transport via ECF transporter | ATP [cytosol] + H2O [cytosol] + Pyridoxal [extracellular space] -> ADP [cytosol] + H+ [cytosol] + phosphate [cytosol] + Pyridoxal [cytosol] | several | - | - | -
Q8abc: Ubiquinone-8 uptake via ABC transporter | ATP [cytosol] + H2O [cytosol] + Ubiquinone-8 [extracellular space] -> ADP [cytosol] + H+ [cytosol] + phosphate [cytosol] + Ubiquinone-8 [cytosol] | several | - | - | -
RIBFLVt2r: riboflavin transport in via proton symport reversible | H+ [extracellular space] + Riboflavin [extracellular space] <-> H+ [cytosol] + Riboflavin [cytosol] | several | - | g.23549.CDS.367 | -
RMNt2: L-rhamnose transport via proton symport | H+ [extracellular space] + L-Rhamnose [extracellular space] <-> H+ [cytosol] + L-Rhamnose [cytosol] | several | - | - | -
SALCpts: salicin transport via PEP:Pyr PTS | Phosphoenolpyruvate [cytosol] + Salicin [extracellular space] -> pyruvate [cytosol] + Salicin 6-phosphate [cytosol] | several | - | g.23549.CDS.1202 and g.23549.CDS.1578 and unknown genes | -
SBTpts: D sorbitol transport via PEPPyr PTS | Phosphoenolpyruvate [cytosol] + D-glucitol [extracellular space] -> pyruvate [cytosol] + D-Sorbitol 6-phosphate [cytosol] | several | - | g.23549.CDS.1202 and unknown genes and g.23549.CDS.1578 and unknown gene | -
SERt2r: L-serine reversible transport via proton symport | H+ [extracellular space] + L-serine [extracellular space] <-> H+ [cytosol] + L-serine [cytosol] | several | - | g.23549.CDS.3130 or g.23549.CDS.229 or g.23549.CDS.1075 | -
SHEMEabc: Siroheme transport via ABC system | ATP [cytosol] + H2O [cytosol] + Siroheme [extracellular space] -> ADP [cytosol] + H+ [cytosol] + phosphate [cytosol] + Siroheme [cytosol] | several | - | - | -
SO4t2: sulfate transport in via proton symport | H+ [extracellular space] + sulfate [extracellular space] <-> H+ [cytosol] + sulfate [cytosol] | several | - | g.23549.CDS.760 or (g.23549.CDS.3964 or g.23549.CDS.4142 or g.23549.CDS.1753 or g.23549.CDS.3938) | -
SUCCt2r: succinate transport via proton symport | H+ [extracellular space] + Succinate [extracellular space] <-> H+ [cytosol] + Succinate [cytosol] | several | - | - | -
SUCpts: sucrose transport via PEP:Pyr PTS | Phosphoenolpyruvate [cytosol] + Sucrose [extracellular space] -> pyruvate [cytosol] + Sucrose 6-phosphate [cytosol] | several | - | g.23549.CDS.1653 and g.23549.CDS.1578 and g.23549.CDS.1653 and g.23549.CDS.1202 | -
THMDt2r: Thymidine Transport in via Proton Symport Reversible | H+ [extracellular space] + Thymidine [extracellular space] <-> H+ [cytosol] + Thymidine [cytosol] | several | - | g.23549.CDS.2696 or g.23549.CDS.1906 | -
THMabc: thiamine transport via ABC system | ATP [cytosol] + H2O [cytosol] + Thiamin [extracellular space] -> ADP [cytosol] + H+ [cytosol] + phosphate [cytosol] + Thiamin [cytosol] | several | - | g.23549.CDS.3863 and g.23549.CDS.3859 and unknown gene | -
THMt3: Thiamine Transport in via Proton Antiport | H+ [cytosol] + Thiamin [extracellular space] <-> H+ [extracellular space] + Thiamin [cytosol] | several | - | g.23549.CDS.1099 | -
THRt2r: L-threonine reversible transport via proton symport | H+ [extracellular space] + L-threonine [extracellular space] <-> H+ [cytosol] + L-threonine [cytosol] | several | - | - | -
TREpts: trehalose transport via PEP:Pyr PTS | Phosphoenolpyruvate [cytosol] + Trehalose [extracellular space] -> pyruvate [cytosol] + alpha,alpha-Trehalose 6-phosphate [cytosol] | several | 2.7.1.69 | unknown gene and g.23549.CDS.1202 and g.23549.CDS.1578 and unknown gene | -
TRPt2r: L-tryptophan reversible transport via proton symport | H+ [extracellular space] + L-tryptophan [extracellular space] <-> H+ [cytosol] + L-tryptophan [cytosol] | several | - | g.23549.CDS.1169 | -
TYRt2r: L-tyrosine reversible transport via proton symport | H+ [extracellular space] + L-tyrosine [extracellular space] <-> H+ [cytosol] + L-tyrosine [cytosol] | several | - | - | -
URAt2: uracil transport in via proton symport | H+ [extracellular space] + uracil [extracellular space] -> H+ [cytosol] + uracil [cytosol] | several | - | g.23549.CDS.1099 or g.23549.CDS.616 | -
URIt2r: Uridine Transport in via Proton Symport Reversible | H+ [extracellular space] + Uridine [extracellular space] <-> H+ [cytosol] + Uridine [cytosol] | several | - | g.23549.CDS.1906 or g.23549.CDS.2696 | -
VALt2r: L-valine reversible transport via proton symport | H+ [extracellular space] + L-valine [extracellular space] <-> H+ [cytosol] + L-valine [cytosol] | several | - | g.23549.CDS.2687 | -
XANt2: xanthine transport in via proton symport | H+ [extracellular space] + Xanthine [extracellular space] -> H+ [cytosol] + Xanthine [cytosol] | several | - | g.23549.CDS.275 | -
XYLt: D-Xylose Reversible Transport | aldehydo-D-xylose [extracellular space] <-> aldehydo-D-xylose [cytosol] | several | - | g.23549.CDS.1598 or g.23549.CDS.3792 | -
ZNabc: zinc transport via ABC system | ATP [cytosol] + H2O [cytosol] + Zinc [extracellular space] -> ADP [cytosol] + H+ [cytosol] + phosphate [cytosol] + Zinc [cytosol] | several | 3.6.3.5 | unknown gene and g.23549.CDS.4212 and g.23549.CDS.4204 | -
r1088: Active Transport | Citrate [extracellular space] + H+ [extracellular space] <-> Citrate [cytosol] + H+ [cytosol] | several | - | - | -
CITt10: Citrate-Mg2+:H+ symporter | Citrate [extracellular space] + H+ [extracellular space] + magnesium [extracellular space] <-> Citrate [cytosol] + H+ [cytosol] + magnesium [cytosol] | several | - | g.23549.CDS.3832 | -
MGt5: magnesium transport in/out via permease (no H+) | magnesium [cytosol] <-> magnesium [extracellular space] | several | - | g.23549.CDS.2452 or g.23549.CDS.3373 | -
ICITt10: isocitrate transport in via Mg complex | H+ [extracellular space] + Isocitrate [extracellular space] + magnesium [extracellular space] -> H+ [cytosol] + Isocitrate [cytosol] + magnesium [cytosol] | several | - | g.23549.CDS.3832 | -
MG2abc: magnesium transport via ABC system | ATP [cytosol] + H2O [cytosol] + magnesium [extracellular space] -> ADP [cytosol] + H+ [cytosol] + magnesium [cytosol] + phosphate [cytosol] | several | 3.6.3.2 | unknown gene | -
r1144: Major Facilitator (Mfs) Tcdb:2.A.18.6.3 | L-glutamate(1-) [extracellular space] + Sodium [extracellular space] -> L-glutamate(1-) [cytosol] + Sodium [cytosol] | several | - | g.23549.CDS.3981 or g.23549.CDS.1126 | -
r2137: Major Facilitator(MFS) TCDB:2.A.1.14.6 | Chloride [extracellular space] <-> Chloride [cytosol] | several | - | g.23549.CDS.4016 | -
Cuabc: Copper transport via ABC system | ATP [cytosol] + Cu2+ [extracellular space] + H2O [cytosol] -> ADP [cytosol] + Cu2+ [cytosol] + H+ [cytosol] + phosphate [cytosol] | several | 3.6.3.4 | g.23549.CDS.1605 or g.23549.CDS.2613 or g.23549.CDS.2693 | -
Cut1: Copper export via ATPase | ATP [cytosol] + Cu2+ [cytosol] + H2O [cytosol] -> ADP [cytosol] + Cu2+ [extracellular space] + H+ [cytosol] + phosphate [cytosol] | several | 3.6.3, 3.6.3.4 | g.23549.CDS.1605 or g.23549.CDS.2693 or g.23549.CDS.2613 | -
Kt1r: potassium transport via uniport reversible (facilitated diffusion) | potassium [extracellular space] <-> potassium [cytosol] | several | - | g.23549.CDS.3023 or g.23549.CDS.707 | -
Kt3: potassium proton antiporter irreversible | H+ [extracellular space] + potassium [cytosol] -> H+ [cytosol] + potassium [extracellular space] | several | - | g.23549.CDS.2616 or g.23549.CDS.2464 or (g.23549.CDS.2774 or g.23549.CDS.36) | -
L_LACNa1t: malate-H+/na1[c]-lactate antiporter | 2 H+ [extracellular space] + (S)-lactate [cytosol] + (S)-malate(2-) [extracellular space] + Sodium [cytosol] <-> 2 H+ [cytosol] + (S)-lactate [extracellular space] + (S)-malate(2-) [cytosol] + Sodium [extracellular space] | several | - | g.23549.CDS.2329 or g.23549.CDS.247 | -
L_LACt2: L-lactate reversible transport via proton symport irreversible | H+ [extracellular space] + (S)-lactate [extracellular space] -> H+ [cytosol] + (S)-lactate [cytosol] | several | - | g.23549.CDS.4144 or g.23549.CDS.1287 | -
MALLACDt: Na+ lactate / malate H+ antiporter | H+ [cytosol] + (R)-lactate [extracellular space] + (S)-malate(2-) [cytosol] + Sodium [extracellular space] <-> H+ [extracellular space] + (R)-lactate [cytosol] + (S)-malate(2-) [extracellular space] + Sodium [cytosol] | several | - | g.23549.CDS.247 or g.23549.CDS.2329 | -
MALNAt: na1[c]/malate symporter | (S)-malate(2-) [extracellular space] + Sodium [extracellular space] <-> (S)-malate(2-) [cytosol] + Sodium [cytosol] | several | - | (g.23549.CDS.2329 or g.23549.CDS.247) or g.23549.CDS.3354 | -
MALt2: L malate transport in via proton symport | H+ [extracellular space] + (S)-malate(2-) [extracellular space] -> H+ [cytosol] + (S)-malate(2-) [cytosol] | several | - | g.23549.CDS.3354 | -
PPAt2: propionate transporter, irreversible | propionate [cytosol] -> propionate [extracellular space] | several | - | - | -
PPAt2i: propionate transport in via proton symport irreversible | H+ [extracellular space] + propionate [extracellular space] -> H+ [cytosol] + propionate [cytosol] | several | - | - | -
PPAt2r: Propionate transport via proton symport reversible | H+ [cytosol] + propionate [cytosol] <-> H+ [extracellular space] + propionate [extracellular space] | several | - | - | -
RIBABCte: D-ribose transport out via ABC system | ATP [cytosol] + H2O [cytosol] + D-ribose [cytosol] -> ADP [cytosol] + H+ [cytosol] + phosphate [cytosol] + D-ribose [extracellular space] | several | - | g.23549.CDS.1494 and g.23549.CDS.1591 and g.23549.CDS.1865 and g.23549.CDS.1737 | -
RIBabc: D-ribose transport via ABC system | ATP [cytosol] + H2O [cytosol] + D-ribose [extracellular space] -> ADP [cytosol] + H+ [cytosol] + phosphate [cytosol] + D-ribose [cytosol] | several | 3.6.3.17 | g.23549.CDS.1494 and g.23549.CDS.1737 and g.23549.CDS.1591 and g.23549.CDS.1865 | -